# Glycerolipid metabolism - Picosynechococcus sp. PCC 73109
KEGG pathway syv00561
Organism: Picosynechococcus sp. PCC 73109 (Prokaryotes > Bacteria > Cyanobacteriota > Picosynechococcus)
Derived from the reference map by orthology, which does not show that the pathway is active here.
Only part of this genome's gene assignments is listed here.
Class: Metabolism > Lipid metabolism

## Acylglycerol degradation (module M00098, partly present)
(1) Triacylglycerol => 1,2-Diacyl-sn-glycerol. Triacylglycerol + H2O <=> 1,2-Diacyl-sn-glycerol + Fatty acid (R02250, EC 3.1.1.3). Catalysed by triacylglycerol lipase: AWQ23_07390.
(2) 1,2-Diacyl-sn-glycerol => 1-Acylglycerol. 1,2-Diacyl-sn-glycerol + H2O <=> 1-Acylglycerol + Fatty acid (R02687, EC 3.1.1.3). Catalysed by triacylglycerol lipase: AWQ23_07390.
(3) 1-Acylglycerol => Glycerol. Reaction R01351.

## Triacylglycerol biosynthesis (module M00089, partly present)
(1) sn-Glycerol 3-phosphate => 1-Acyl-sn-glycerol 3-phosphate. Reaction R00851.
(2) 1-Acyl-sn-glycerol 3-phosphate => Phosphatidate. Phosphatidate + CoA <=> 1-Acyl-sn-glycerol 3-phosphate + Acyl-CoA (R02241, EC 2.3.1.51). Catalysed by 1-acyl-sn-glycerol-3-phosphate acyltransferase: AWQ23_11935.
(3) Phosphatidate => 1,2-Diacyl-sn-glycerol. Reaction R02239.
(4) 1,2-Diacyl-sn-glycerol => Triacylglycerol. Triacylglycerol + CoA <=> 1,2-Diacyl-sn-glycerol + Acyl-CoA (R02251, EC 2.3.1.20). Catalysed by diacylglycerol/phytol O-acyltransferase: AWQ23_04750.

## Sulfoquinovosyldiacylglycerol (SQDG) biosynthesis, glucose-1P => SQDG (module M01048, partly present)
(1) D-Glucose 1-phosphate => UDP-glucose. UTP + D-Glucose 1-phosphate <=> Diphosphate + UDP-glucose (R00289, EC 2.7.7.9). Catalysed by UTP---glucose-1-phosphate uridylyltransferase: AWQ23_07125.
(2) UDP-glucose => UDP-6-sulfoquinovose. UDP-glucose + Sulfite <=> UDP-6-sulfoquinovose + H2O (R05775, EC 3.13.1.1). Catalysed by UDP-sulfoquinovose synthase: AWQ23_04400.
(3) UDP-6-sulfoquinovose + 1,2-Diacyl-sn-glycerol => Sulfoquinovosyldiacylglycerol. Reaction R06867.

## Further reactions
Glycerol => sn-Glycerol 3-phosphate. ATP + Glycerol <=> ADP + sn-Glycerol 3-phosphate (R00847, EC 2.7.1.30). Catalysed by glycerol kinase: AWQ23_14175.
Acyl phosphate + sn-Glycerol 3-phosphate => 1-Acyl-sn-glycerol 3-phosphate. Acyl phosphate + sn-Glycerol 3-phosphate <=> 1-Acyl-sn-glycerol 3-phosphate + Orthophosphate (R12241, EC 2.3.1.275). Catalysed by acyl phosphate:glycerol-3-phosphate acyltransferase: AWQ23_05200.
1,2-Diacyl-sn-glycerol => Phosphatidate. ATP + 1,2-Diacyl-sn-glycerol <=> ADP + Phosphatidate (R02240, EC 2.7.1.107). Catalysed by diacylglycerol kinase (ATP): AWQ23_09030.
1,2-Diacyl-sn-glycerol => 3-D-Glucosyl-1,2-diacylglycerol. UDP-glucose + 1,2-Diacyl-sn-glycerol <=> UDP + 3-D-Glucosyl-1,2-diacylglycerol (R02689, EC 2.4.1.336). Catalysed by 1,2-diacylglycerol 3-beta-glucosyltransferase: AWQ23_02835.
3-D-Glucosyl-1,2-diacylglycerol <=> 1,2-Diacyl-3-beta-D-galactosyl-sn-glycerol (R11080, EC 5.1.3.34). Catalysed by monoglucosyldiacylglycerol epimerase: AWQ23_12555.
D-Glycerate => 3-Phospho-D-glycerate. ATP + D-Glycerate <=> ADP + 3-Phospho-D-glycerate (R01514, EC 2.7.1.31). Catalysed by D-glycerate 3-kinase: AWQ23_00150.
Acyl-[acyl-carrier protein] => Acyl phosphate. Acyl-[acyl-carrier protein] + Orthophosphate <=> Acyl phosphate + Acyl-carrier protein (R12240, EC 2.3.1.274). Catalysed by phosphate acyltransferase: AWQ23_02795.
